Arginine biosynthesis in an organism or community that the file does not name
Subsystem of tarmodel_spmobe4 (hongzhonglu/AlphaGEM), a genome-scale metabolic model of an organism or community that the file does not name. It holds 9 reactions and 22 genes.

reaction | equation | compartment | EC | gene rule | PMID
N-acteylglutamate synthase | acetyl-CoA + L-glutamate <=> CoA + H+ + N-acetyl-L-glutamate | mitochondrion | 2.3.1.1, 2.3.1.35 | O94330 or O94346 | -
acetylglutamate kinase | ATP + N-acetyl-L-glutamate => ADP + N-acetyl-L-gamma-glutamyl phosphate | mitochondrion | 1.2.1.38, 2.7.2.8 | P31318 | -
N-acetyl-g-glutamyl-phosphate reductase | H+ + N-acetyl-L-gamma-glutamyl phosphate + NADPH => 2-acetamido-5-oxopentanoate + NADP(+) + phosphate | mitochondrion | 1.2.1.38, 2.7.2.8 | P31318 | -
acteylornithine transaminase | 2-acetamido-5-oxopentanoate + L-glutamate => 2-oxoglutarate + N(2)-acetyl-L-ornithine | mitochondrion | 2.6.1.11 | O94492 or Q9P7L5 or Q9US34 or O13837 or O74548 or O94320 or O42652 or Q10089 or O13940 or O94431 or O94562 | -
ornithine transacetylase | L-glutamate + N(2)-acetyl-L-ornithine => N-acetyl-L-glutamate + ornithine | mitochondrion | 2.3.1.1, 2.3.1.35 | O94346 | -
arginase | H2O + L-arginine => ornithine + urea | cytosol | 3.5.3.1 | Q10066 or P37818 | -
ornithine carbamoyltransferase | carbamoyl phosphate + ornithine => H+ + L-citrulline + phosphate | cytosol | 2.1.3.3 | P31317 | -
argininosuccinate synthase | ATP + L-aspartate + L-citrulline <=> (N(omega)-L-arginino)succinic acid + AMP + diphosphate + H+ | cytosol | 6.3.4.5 | O94354 | 35347
argininosuccinate lyase | (N(omega)-L-arginino)succinic acid <=> fumarate + L-arginine | cytosol | 4.3.2.1 | P50514 or O42889 or O60105 or P40369 | -